One subsystem of GCF_001457615_Pseud (hariszaf/metabolic_toy_model), a genome-scale metabolic model of an organism or community that the file does not name: 15 reactions and 20 genes.
The model file names no subsystems; reactions are grouped by the subsystem or pathway that their identifiers have in BiGG, VMH, KEGG or MetaCyc, so a group may be only a fragment of its pathway.

- 2-Oxoglutarate + L-Aspartate + O2 => Erythro 3 HydroxyL aspartate + CO2 + Succinate in the cytosol. L Aspartate 3 hydroxylase, encoded by NZ_LN831024_1_2712.
- L-2,4-Diaminobutanoate + Erythro 3 HydroxyL aspartate + L-Aspartate + Glycine + N5 hydroxyL ornithine + Ornithine + L-Serine + H+ => Ferribactin Pputida KT2440 specific + 6 H2O in the cytosol. Ferribactin synthase  P putida specific, encoded by NZ_LN831024_1_2579 and NZ_LN831024_1_2612 and NZ_LN831024_1_2613 and NZ_LN831024_1_867.
- Carboxymycobactin T (R=8 carbon, final carbon is carboxyl group) [cytosol] + H+ [periplasm] => Carboxymycobactin T (R=8 carbon, final carbon is carboxyl group) [periplasm] + H+ [cytosol]. Carboxymycobactin secretion  to periplasm, no gene assigned.
- Carboxymycobactin T (R=8 carbon, final carbon is carboxyl group) [periplasm] + H+ [periplasm] => Carboxymycobactin T (R=8 carbon, final carbon is carboxyl group) [extracellular space] + H+ [cytosol]. Carboxymycobactin secretion  to extracellular, no gene assigned.
- Carboxymycobactin T (R=8 carbon, final carbon is carboxyl group) + Iron (Fe3+) => Iron(III) chelated carboxymycobactin T (R=8 carbon, final carbon is carboxyl group) in the extracellular space. Carboxymycobactin Fe loading reaction  spontaneous, spontaneous (no gene).
- Iron(III) chelated carboxymycobactin T (R=8 carbon, final carbon is carboxyl group) [extracellular space] + H+ [periplasm] => Iron(III) chelated carboxymycobactin T (R=8 carbon, final carbon is carboxyl group) [periplasm] + H+ [cytosol]. Carboxymycobactin transport via ton system  extracellular, encoded by NZ_LN831024_1_3136 and NZ_LN831024_1_4129.
- ATP [cytosol] + Iron(III) chelated carboxymycobactin T (R=8 carbon, final carbon is carboxyl group) [periplasm] + H2O [cytosol] => ADP [cytosol] + Iron(III) chelated carboxymycobactin T (R=8 carbon, final carbon is carboxyl group) [cytosol] + H+ [cytosol] + Phosphate [cytosol]. Carboxymycobactin transport via ABC system  periplasm, encoded by NZ_LN831024_1_2067 and NZ_LN831024_1_2068 and NZ_LN831024_1_2069.
- ATP [cytosol] + Fe(III)dicitrate [periplasm] + H2O [cytosol] => ADP [cytosol] + Fe(III)dicitrate [cytosol] + H+ [cytosol] + Phosphate [cytosol]. Iron transport from ferric dicitrate via ABC system  periplasm, encoded by NZ_LN831024_1_2067 and NZ_LN831024_1_2068 and NZ_LN831024_1_2069.
- 2 Citrate + Iron (Fe3+) <=> Fe(III)dicitrate in the cytosol. Ferric dicitrate chelation, spontaneous (no gene).
- 2 Fe(III)dicitrate + Reduced FMN => 4 Citrate + 2 Fe2+ + FMN C17H19N4O9P + 2 H+ in the cytosol. Ferric dicitrate reductase  fmn, encoded by NZ_LN831024_1_1565 or NZ_LN831024_1_4834.
- NADH + O2 + Ornithine => H2O + N5 hydroxyL ornithine + NAD+ in the cytosol. L ornithine 5 monooxygenase, encoded by NZ_LN831024_1_2627.
- Ferribactin Pputida KT2440 specific => Pyoverdine precursor I in the periplasm. Pyoverdine maduration I, encoded by NZ_LN831024_1_2618 and NZ_LN831024_1_2619 and NZ_LN831024_1_2621.
- Pyoverdine precursor I => Pyoverdine P putida specific in the periplasm. Pyoverdine maduration 2, encoded by NZ_LN831024_1_2620.
- ATP [cytosol] + H2O [cytosol] + Pyoverdine P putida specific [periplasm] => ADP [cytosol] + H+ [cytosol] + Phosphate [cytosol] + Pyoverdine P putida specific [extracellular space]. Pyoverdine export system, encoded by NZ_LN831024_1_2622 and NZ_LN831024_1_2623 and NZ_LN831024_1_2624.
- Iron (Fe3+) + Pyoverdine P putida specific <=> Ferrypyoverdine P putida KT2440 specific in the extracellular space. Ferripyoverdine complex formation  P putida KT2440 specific, spontaneous (no gene).

Genes: NZ_LN831024_1_2712, NZ_LN831024_1_2067, NZ_LN831024_1_2068, NZ_LN831024_1_2069, NZ_LN831024_1_3136, NZ_LN831024_1_4129, NZ_LN831024_1_2579, NZ_LN831024_1_2612, NZ_LN831024_1_2613, NZ_LN831024_1_867, NZ_LN831024_1_1565, NZ_LN831024_1_4834, NZ_LN831024_1_2627, NZ_LN831024_1_2622, NZ_LN831024_1_2623, NZ_LN831024_1_2624, NZ_LN831024_1_2618, NZ_LN831024_1_2619, NZ_LN831024_1_2621, NZ_LN831024_1_2620

Subsystem: Iron uptake and metabolism